Transport, Outer Membrane Porin in Rhizobium leguminosarum bv trifolii WSM2304
Subsystem of EMBL GEMs Rhizobium leguminosarum bv trifolii WSM2304, a genome-scale metabolic model of Rhizobium leguminosarum bv trifolii WSM2304. It holds 94 reactions and 4 genes.
The model file names no subsystems; reactions are grouped by the subsystem or pathway that their identifiers have in BiGG, VMH, KEGG or MetaCyc, so a group may be only a fragment of its pathway.

reaction | equation | compartment | EC | gene rule | PMID
23cAMP transport via diffusion (extracellular to periplasm) | 2',3'-Cyclic AMP [extracellular space] <=> 2',3'-Cyclic AMP [periplasm] | several | - | - | -
23cCMP transport via diffusion (extracellular to periplasm) | 2',3'-Cyclic CMP [extracellular space] <=> 2',3'-Cyclic CMP [periplasm] | several | - | - | -
23cGMP transport via diffusion (extracellular to periplasm) | 2',3'-Cyclic GMP [extracellular space] <=> 2',3'-Cyclic GMP [periplasm] | several | - | - | -
23cUMP transport via diffusion (extracellular to periplasm) | 2',3'-Cyclic UMP [extracellular space] <=> 2',3'-Cyclic UMP [periplasm] | several | - | - | -
3 hydroxyphenylacetic acid transport via diffusion extracellular to periplasm | 3 Hydroxyphenylacetic acid [extracellular space] <=> 3 Hydroxyphenylacetic acid [periplasm] | several | - | WP_012557393.1 | -
Acetate transport via diffusion (extracellular to periplasm) | Acetate [extracellular space] <=> Acetate [periplasm] | several | - | WP_003593423.1 | -
Agmatine transport via diffusion (extracellular to periplasm) | Agmatine [extracellular space] <=> Agmatine [periplasm] | several | - | - | -
L-alanine transport via diffusion (extracellular to periplasm) | L-Alanine [extracellular space] <=> L-Alanine [periplasm] | several | - | - | -
Allantoin transport via diffusion (extracellular to periplasm) | Allantoin [extracellular space] <=> Allantoin [periplasm] | several | - | - | -
GlcNAc-anhMurNAc transport via diffusion (extracellular to periplasm) | N-Acetyl-D-glucosamine(anhydrous)N-Acetylmuramic acid [extracellular space] <=> N-Acetyl-D-glucosamine(anhydrous)N-Acetylmuramic acid [periplasm] | several | - | - | -
Arsenite transport via diffusion (extracellular to periplasm) | Arsenite [extracellular space] <=> Arsenite [periplasm] | several | - | - | -
Butanesulfonate transport via diffusion (extracellular to periplasm) | Butanesulfonate [extracellular space] <=> Butanesulfonate [periplasm] | several | - | WP_003593423.1 | -
Butyrate transport via diffusion (extracellular to periplasm) | Butyrate (n-C4:0) [extracellular space] <=> Butyrate (n-C4:0) [periplasm] | several | - | WP_003593423.1 | -
Calcium (Ca+2) transport via diffusion (extracellular to periplasm) | Calcium [extracellular space] <=> Calcium [periplasm] | several | 3.6.3.8 | WP_003593423.1 | -
Cadmium (Cd+2) transport via diffusion (extracellular to periplasm) | Cadmium [extracellular space] <=> Cadmium [periplasm] | several | - | WP_003593423.1 | -
Choline transport via diffusion (extracellular to periplasm) | Choline [extracellular space] <=> Choline [periplasm] | several | - | - | -
Chloride (Cl-1) transport via diffusion (extracellular to periplasm) | Chloride [extracellular space] <=> Chloride [periplasm] | several | - | WP_003593423.1 | -
CO2 transport via diffusion (extracellular to periplasm) | CO2 [extracellular space] <=> CO2 [periplasm] | several | - | WP_003593423.1 | -
Cobalt (Co+2) transport via diffusion (extracellular to periplasm) | Co2+ [extracellular space] <=> Co2+ [periplasm] | several | - | WP_003593423.1 | -
Copper (Cu+2) transport via diffusion (extracellular to periplasm) | Cu2+ [extracellular space] <=> Cu2+ [periplasm] | several | - | WP_003593423.1 | -
Copper (Cu+1) transport via diffusion (extracellular to periplasm) | Cu+ [extracellular space] <=> Cu+ [periplasm] | several | - | WP_003593423.1 | -
Cytidine transport via diffusion (extracellular to periplasm) | Cytidine [extracellular space] <=> Cytidine [periplasm] | several | - | - | -
D-Alanine transport via diffusion (extracellular to periplasm) | D-Alanine [extracellular space] <=> D-Alanine [periplasm] | several | - | - | -
D-arabinose transport via diffusion (extracellular to periplasm) | D Arabinose [extracellular space] <=> D Arabinose [periplasm] | several | - | WP_012557393.1 | -
Decanoate transport via diffusion (extracellular to periplasm) | Decanoate (n-C10:0) [extracellular space] <=> Decanoate (n-C10:0) [periplasm] | several | - | - | -
Ethanesulfonate transport via diffusion (extracellular to periplasm) | Ethanesulfonate [extracellular space] <=> Ethanesulfonate [periplasm] | several | - | WP_003593423.1 | -
Ethanol transport via diffusion (extracellular to periplasm) | Ethanol [extracellular space] <=> Ethanol [periplasm] | several | - | WP_003593423.1 | -
Iron (II) transport via diffusion (extracellular to periplasm) | Fe2+ [extracellular space] <=> Fe2+ [periplasm] | several | - | WP_003593423.1 | -
Iron (III) transport via diffusion (extracellular to periplasm) | Fe3+ [extracellular space] <=> Fe3+ [periplasm] | several | - | WP_003593423.1 | -
Formate transport via diffusion (extracellular to periplasm) | Formate [extracellular space] <=> Formate [periplasm] | several | - | WP_003593423.1 | -
D-fructose transport via diffusion (extracellular to periplasm) | D-Fructose [extracellular space] <=> D-Fructose [periplasm] | several | - | - | -
Fumarate transport via diffusion (extracellular to periplasm) | Fumarate [extracellular space] <=> Fumarate [periplasm] | several | - | - | -
Glycero-3-phosphocholine transport via diffusion (extracellular to periplasm) | Sn-Glycero-3-phosphocholine [extracellular space] <=> Sn-Glycero-3-phosphocholine [periplasm] | several | - | - | -
Glycero-3-phospho-1-inositol transport via diffusion (extracellular to periplasm) | Sn-Glycero-3-phospho-1-inositol [extracellular space] <=> Sn-Glycero-3-phospho-1-inositol [periplasm] | several | - | - | -
Glycerophosphserine transport via diffusion (extracellular to periplasm) | Glycerophosphoserine [extracellular space] <=> Glycerophosphoserine [periplasm] | several | - | - | -
D-galacturonate transport via diffusion (extracellular to periplasm) | D-Galacturonate [extracellular space] <=> D-Galacturonate [periplasm] | several | - | WP_003593423.1 | -
Glucose transport via diffusion (extracellular to periplasm) | D-Glucose [extracellular space] <=> D-Glucose [periplasm] | several | - | - | -
D-glucuronat transport via diffusion (extracellular to periplasm) | D-Glucuronate [extracellular space] <=> D-Glucuronate [periplasm] | several | - | WP_003593423.1 | -
L-glutamine transport via diffusion (extracellular to periplasm) | L-Glutamine [extracellular space] <=> L-Glutamine [periplasm] | several | - | - | -
Glycine betaine transport via diffusion (extracellular to periplasm) | Glycine betaine [extracellular space] <=> Glycine betaine [periplasm] | several | - | - | -
Glycerol-2-phosphate transport via diffusion (extracellular to periplasm) | Glycerol 2-phosphate [extracellular space] <=> Glycerol 2-phosphate [periplasm] | several | - | - | -
Glycerol transport via diffusion (extracellular to periplasm) | Glycerol [extracellular space] <=> Glycerol [periplasm] | several | - | WP_003593423.1 | -
Glycine transport via diffusion (extracellular to periplasm) | Glycine [extracellular space] <=> Glycine [periplasm] | several | - | - | -
Guanosine transport via diffusion (extracellular to periplasm) | Guanosine [extracellular space] <=> Guanosine [periplasm] | several | - | - | -
Glutathione transport via diffusion (extracellular to periplasm) | Reduced glutathione [extracellular space] <=> Reduced glutathione [periplasm] | several | - | - | -
H2O transport via diffusion (extracellular to periplasm) | H2O [extracellular space] <=> H2O [periplasm] | several | - | WP_003593423.1 or WP_012555405.1 or WP_012558875.1 (can also be spontaneous) | -
Hydrogen transport via diffusion (extracellular to periplasm) | H2 [extracellular space] <=> H2 [periplasm] | several | - | WP_003593423.1 | -
Mercury (Hg+2) transport via diffusion (extracellular to periplasm) | Hg2+ [extracellular space] <=> Hg2+ [periplasm] | several | - | - | -
L-histidine transport via diffusion (extracellular to periplasm) | L-Histidine [extracellular space] <=> L-Histidine [periplasm] | several | - | - | -
Proton transport via diffusion (extracellular to periplasm) | H+ [extracellular space] <=> H+ [periplasm] | several | - | WP_003593423.1 | -
Hypoxanthine transport via diffusion (extracellular to periplasm) | Hypoxanthine [extracellular space] <=> Hypoxanthine [periplasm] | several | - | WP_003593423.1 | -
L-isoleucine transport via diffusion (extracellular to periplasm) | L-Isoleucine [extracellular space] <=> L-Isoleucine [periplasm] | several | - | WP_003593423.1 | -
Isethionate transport via diffusion (extracellular to periplasm) | Isethionic acid [extracellular space] <=> Isethionic acid [periplasm] | several | - | WP_003593423.1 | -
Potassium transport via diffusion (extracellular to periplasm) | Potassium [extracellular space] <=> Potassium [periplasm] | several | - | WP_003593423.1 | -
L-leucine transport via diffusion (extracellular to periplasm) | L-Leucine [extracellular space] <=> L-Leucine [periplasm] | several | - | WP_003593423.1 | -
L-lysine transport via diffusion (extracellular to periplasm) | L-Lysine [extracellular space] <=> L-Lysine [periplasm] | several | - | WP_003593423.1 | -
D-Malate transport via diffusion (extracellular to periplasm) | D-Malate [extracellular space] <=> D-Malate [periplasm] | several | - | - | -
Malate transport via diffusion (extracellular to periplasm) | L-Malate [extracellular space] <=> L-Malate [periplasm] | several | - | - | -
Melibiose transport via diffusion (extracellular to periplasm) | Melibiose [extracellular space] <=> Melibiose [periplasm] | several | - | - | -
Methanol transport via diffusion (extracellular to periplasm) | Methanol [extracellular space] <=> Methanol [periplasm] | several | - | WP_003593423.1 | -
L-methionine transport via diffusion (extracellular to periplasm) | L-Methionine [extracellular space] <=> L-Methionine [periplasm] | several | - | - | -
Magnesium (Mg+2) transport via diffusion (extracellular to periplasm) | Magnesium [extracellular space] <=> Magnesium [periplasm] | several | - | WP_003593423.1 | -
Manganese (Mn+2) transport via diffusion (extracellular to periplasm) | Mn2+ [extracellular space] <=> Mn2+ [periplasm] | several | - | WP_003593423.1 | -
Molybdate transport via diffusion (extracellular to periplasm) | Molybdate [extracellular space] <=> Molybdate [periplasm] | several | - | WP_003593423.1 | -
Methanesulfonate transport via diffusion (extracellular to periplasm) | Methanesulfonate [extracellular space] <=> Methanesulfonate [periplasm] | several | - | WP_003593423.1 | -
Sodium transport via diffusion (extracellular to periplasm) | Sodium [extracellular space] <=> Sodium [periplasm] | several | - | WP_003593423.1 | -
Ammonia transport via diffusion (extracellular to periplasm) | Ammonium [extracellular space] <=> Ammonium [periplasm] | several | - | WP_003593423.1 (can also be spontaneous) | -
Nickel transport via diffusion (extracellular to periplasm) | Nickel [extracellular space] <=> Nickel [periplasm] | several | - | WP_003593423.1 | -
Nitrite transport via diffusion (extracellular to periplasm) | Nitrite [extracellular space] <=> Nitrite [periplasm] | several | - | WP_003593423.1 | -
Nitrate transport via diffusion (extracellular to periplasm) | Nitrate [extracellular space] <=> Nitrate [periplasm] | several | - | WP_003593423.1 | -
Oxaloacetate transport via diffusion extracellular to periplasm | Oxaloacetate [extracellular space] <=> Oxaloacetate [periplasm] | several | 5.3.2.2 | - | -
Octanoate transport via diffusion (extracellular to periplasm) | Octanoate (n-C8:0) [extracellular space] <=> Octanoate (n-C8:0) [periplasm] | several | - | - | -
Ornithine transport via diffusion (extracellular to periplasm) | Ornithine [extracellular space] <=> Ornithine [periplasm] | several | - | - | -
Orotate transport via diffusion (extracellular to periplasm) | Orotate [extracellular space] <=> Orotate [periplasm] | several | - | - | -
Phosphate transport via diffusion (extracellular to periplasm) | Phosphate [extracellular space] <=> Phosphate [periplasm] | several | - | WP_003593423.1 | -
Propionate transport via diffusion | Propionate (n-C3:0) [extracellular space] <=> Propionate (n-C3:0) [periplasm] | several | - | WP_003593423.1 | -
3-phenylpropionate transport via diffusion (extracellular to periplasm) | Phenylpropanoate [extracellular space] <=> Phenylpropanoate [periplasm] | several | - | - | -
L-Prolinylglycine transport via diffusion (extracellular to periplasm) | L-Prolinylglycine [extracellular space] <=> L-Prolinylglycine [periplasm] | several | - | - | -
Putrescine transport via diffusion (extracellular to periplasm) | Putrescine [extracellular space] <=> Putrescine [periplasm] | several | - | - | -
Pyruvate transport via diffusion (extracellular to periplasm) | Pyruvate [extracellular space] <=> Pyruvate [periplasm] | several | - | WP_003593423.1 | -
Raffinose transport transport via diffusion extracellular to periplasm | Raffinose [extracellular space] <=> Raffinose [periplasm] | several | - | WP_012557393.1 | -
Ribose transport via diffusion (extracellular to periplasm) | D-Ribose [extracellular space] <=> D-Ribose [periplasm] | several | - | - | -
Sulfite transport via diffusion (extracellular to periplasm) | Sulfite [extracellular space] <=> Sulfite [periplasm] | several | - | WP_003593423.1 | -
Sulfate transport via diffusion (extracellular to periplasm) | Sulfate [extracellular space] <=> Sulfate [periplasm] | several | - | WP_003593423.1 | -
Sucrose transport transport via diffusion (extracellular to periplasm) | Sucrose [extracellular space] <=> Sucrose [periplasm] | several | - | - | -
Sulfoaceate transport via diffusion (extracellular to periplasm) | Sulfoacetate [extracellular space] <=> Sulfoacetate [periplasm] | several | - | WP_003593423.1 | -
D-tartrate transport via diffusion (extracellular to periplasm) | D-tartrate [extracellular space] <=> D-tartrate [periplasm] | several | - | - | -
Taurine transport via diffusion (extracellular to periplasm) | Taurine [extracellular space] <=> Taurine [periplasm] | several | - | WP_003593423.1 | -
Thiosulfate transport via diffusion (extracellular to periplasm) | Thiosulfate [extracellular space] <=> Thiosulfate [periplasm] | several | - | WP_003593423.1 | -
Urea transport via diffusion (extracellular to periplasm) | Urea [extracellular space] <=> Urea [periplasm] | several | - | - | -
L-valine transport via diffusion (extracellular to periplasm) | L-Valine [extracellular space] <=> L-Valine [periplasm] | several | - | WP_003593423.1 | -
D-xylose transport via diffusion (extracellular to periplasm) | D-Xylose [extracellular space] <=> D-Xylose [periplasm] | several | - | - | -
L-xylulose transport via diffusion (extracellular to periplasm) | L-Xylulose [extracellular space] <=> L-Xylulose [periplasm] | several | - | - | -
Zinc (Zn+2) transport via diffusion (extracellular to periplasm) | Zinc [extracellular space] <=> Zinc [periplasm] | several | - | WP_003593423.1 | -

Genes: WP_012557393.1, WP_003593423.1, WP_012555405.1, WP_012558875.1